One subsystem of HMR2 (ImNotaGit/MTA), a genome-scale metabolic model of Homo sapiens: 16 reactions and 12 genes.

1. HMR_4592, EC 1.1.1.21
   D-xylose + H+ + NADPH ⇌ NADP+ + xylitol  (cytosol)
   Genes: AKR1B1 or AKR1B10

2. HMR_4591, EC 1.1.1.15
   NAD+ + xylitol → H+ + L-xylulose + NADH  (cytosol)
   Genes: PECR or MECR

3. HMR_4590, EC 1.1.1.10
   H+ + L-xylulose + NADPH → NADP+ + xylitol  (cytosol)
   Genes: DCXR

4. HMR_4593, EC 1.1.1.9
   NAD+ + xylitol → D-xylulose + H+ + NADH  (cytosol)

5. HMR_4595, EC 2.7.1.17
   ADP + D-xylulose-5-phosphate ⇌ ATP + D-xylulose  (cytosol)
   Genes: XYLB

6. HMR_8342
   H+ + L-xylulose + NADH ⇌ L-arabitol + NAD+  (cytosol)

7. HMR_8353
   3-dehydro-L-gulonate ⇌ CO2 + L-xylulose  (cytosol)

8. HMR_4594, EC 1.1.1.179
   D-xylose + NADP+ → D-xylonolactone + H+ + NADPH  (cytosol)
   Genes: DHDH

9. HMR_8341, EC 1.1.1.21, 1.1.1.2
   H+ + L-arabinose + NADPH → L-arabitol + NADP+  (cytosol)
   Genes: AKR7A2 or AKR1B1 or AKR1A1

10. HMR_8344
   glucuronate + H+ + NADPH ⇌ L-gulonate + NADP+  (endoplasmic reticulum)

11. HMR_8352
   3-dehydro-L-gulonate + H+ + NADH ⇌ L-gulonate + NAD+  (cytosol)

12. HMR_6537, EC 1.1.1.2
   glucuronate + H+ + NADPH ⇌ L-gulonate + NADP+  (cytosol)
   Genes: AKR1A1

13. HMR_8726
   ATP + D-ribulose → ADP + ribulose-5-phosphate  (cytosol)
   Genes: RBKS

14. HMR_8727, EC 2.4.1.117
   H2O + UDP-glucuronate → D-glucuronate 1-phosphate + UMP  (cytosol)
   Genes: ALG5

15. HMR_8728
   D-glucuronate 1-phosphate + H2O → glucuronate + Pi  (cytosol)

16. HMR_8729, EC 4.1.1.35
   H2O + UDP-glucuronate → glucuronate + UDP  (cytosol)
   Genes: UXS1

Subsystem: Pentose and glucuronate interconversions